1_base (AuReMe/MeneVal): ketolysis
Organism: an organism or community that the file does not name
3 reactions and 7 genes.

1. (R)-3-Hydroxybutanoate:NAD+ oxidoreductase
   (R)-3-hydroxybutanoate + NAD+ <-> acetoacetate + NADH + H+  (cytosol)
   Genes: c1187

2. Succinyl-CoA:3-oxo-acid CoA-transferase
   succinyl-CoA + acetoacetate <-> succinate + acetoacetyl-CoA  (cytosol)
   Genes: (c2764) or (c2765)

3. Probable acetyl-CoA acetyltransferase
   2 acetyl-CoA <-> CoA + acetoacetyl-CoA  (cytosol)
   Genes: (c4792) or (c3441) or (c2887) or (c2767)

Genes: c1187, c4792, c3441, c2887, c2767, c2764, c2765